GCA_000010425.1 (dienerlab/2026_strain_course): ammonia assimilation cycle II
Organism: an organism or community that the file does not name
5 reactions and 5 genes.

1. glutamine synthetase, putative (rxn31278_c0), EC 6.3.1.2
   ATP + NH3 + Undecaprenyl-diphospho-N-acetylmuramoyl-(N-acetylglucosamine)-L-alanyl-D-glutamyl-L-lysyl-D-alanyl-D-alanine → Phosphate + H+ + ADP + Undecaprenyl-diphospho-N-acetylmuramoyl-(N-acetylglucosamine)-L-alanyl-D-glutaminyl-L-lysyl-D-alanyl-D-alanine  (cytosol)
   Genes: AP009256_1_1164 or AP009256_1_980

2. glutamine synthetase, putative (rxn31279_c0), EC 6.3.1.2
   ATP + NH3 + Undecaprenyl-diphospho-N-acetylmuramoyl--N-acetylglucosamine-L-ala-D-glu-meso-2-6-diaminopimeloyl-D-ala-D-ala → Phosphate + H+ + ADP + Undecaprenyl-diphospho-N-acetylmuramoyl-(N-acetylglucosamine)-L-alanyl-D-glutaminyl-meso-2,6-diaminopimeloyl-D-alanyl-D-alanine  (cytosol)
   Genes: AP009256_1_1164 or AP009256_1_980

3. L-Glutamate:NADP+ oxidoreductase (deaminating) (rxn00184_c0), EC 1.4.1.3, 1.4.1.4
   H2O + NADP + L-Glutamate ⇌ H+ + NADPH + 2-Oxoglutarate + NH3  (cytosol)
   Genes: (AP009256_1_774 and AP009256_1_775) or AP009256_1_8

4. L-Glutamate:ferredoxin oxidoreductase (transaminating) (rxn05760_c0), EC 1.4.7.1
   2 H+ + 2-Oxoglutarate + L-Glutamine + 2 Reducedferredoxin → 2 L-Glutamate + 2 Oxidizedferredoxin  (cytosol)
   Genes: AP009256_1_774

5. L-Glutamate:ammonia ligase (ADP-forming) (rxn00187_c0), EC 6.3.1.2
   ATP + L-Glutamate + NH3 → Phosphate + H+ + ADP + L-Glutamine  (cytosol)
   Genes: AP009256_1_1164 or AP009256_1_980